AGORA2 Lactobacillus helveticus DPC 4571: Purine catabolism
Organism: Lactobacillus helveticus DPC 4571
5 reactions and 7 genes.
Reactions are grouped by the subsystem they have in other AGORA2 strains.

- 5-amino-1-(5-phospho-D-ribosyl)imidazole-4-carboxylate + H+ -> 5-amino-1-(5-phospho-D-ribosyl)imidazole + CO2 in the cytoplasm. 5aizc decarboxylase (EC 4.1.1.21), encoded by 405566.17.peg.1635 or 405566.17.peg.1636. MetaNetX MNXR81638.
- Adenosine + H2O + H+ -> Inosine + Ammonium in the cytoplasm. Adenosine Deaminase (EC 3.5.4.4), encoded by 405566.17.peg.1879. Rhea 24411; KEGG R01560; MetaNetX MNXR95432.
- Adenosine + H2O -> Adenine + D-ribose in the cytoplasm. adenosine hydrolase (EC 3.2.2.8), encoded by 405566.17.peg.647 or 405566.17.peg.974. MetaNetX MNXR68287.
- H2O + IMP -> Inosine + phosphate in the cytoplasm. 5-Nucleotidase (IMP) (EC 3.1.3.5, 3.1.3.99), encoded by 405566.17.peg.1607. Rhea 27721; KEGG R01126; MetaNetX MNXR102030.
- 5-Phospho-alpha-D-ribose 1-diphosphate + Xanthine -> Diphosphate + Xanthosine 5-phosphate in the cytoplasm. xanthine phosphoribosyltransferase (EC 2.4.2.22, 2.4.2.8), encoded by 405566.6.262.peg. KEGG R02142; MetaNetX MNXR105243.